A KEGG organism pathway
Organism: Salpingoeca rosetta (Eukaryotes > Protists > other Opisthokonta > Choanoflagellates) (part 5 of 8)
Projected from a reference pathway through KEGG orthologs, so not all of it need apply to this organism.

[Further reactions]
Citrate <=> Acetyl-CoA. ATP + Citrate + CoA <=> ADP + Orthophosphate + Acetyl-CoA + Oxaloacetate (R00352, EC 2.3.3.8). Catalysed by ATP citrate (pro-S)-lyase: PTSG_09520.
(2S)-Ethylmalonyl-CoA <=> (2R)-Ethylmalonyl-CoA (R09979, EC 5.1.99.1). Catalysed by methylmalonyl-CoA/ethylmalonyl-CoA epimerase: PTSG_01568.
2-Oxoglutarate <=> L-Glutamate. L-Glutamate + NADP+ + H2O <=> 2-Oxoglutarate + Ammonia + NADPH + H+ (R00248, EC 1.4.1.3, 1.4.1.4). Catalysed by glutamate dehydrogenase (NAD(P)+): PTSG_06449; glutamate dehydrogenase (NADP+): PTSG_11394.
1-(5'-Phosphoribosyl)-5-amino-4-imidazolecarboxamide <=> 1-(5'-Phosphoribosyl)-5-formamido-4-imidazolecarboxamide. 10-Formyltetrahydrofolate + 1-(5'-Phosphoribosyl)-5-amino-4-imidazolecarboxamide <=> Tetrahydrofolate + 1-(5'-Phosphoribosyl)-5-formamido-4-imidazolecarboxamide (R04560, EC 2.1.2.3). Catalysed by phosphoribosylaminoimidazolecarboxamide formyltransferase / IMP cyclohydrolase: PTSG_04502.
1-(5'-Phosphoribosyl)-5-formamido-4-imidazolecarboxamide <=> IMP. IMP + H2O <=> 1-(5'-Phosphoribosyl)-5-formamido-4-imidazolecarboxamide (R01127, EC 3.5.4.10). Catalysed by phosphoribosylaminoimidazolecarboxamide formyltransferase / IMP cyclohydrolase: PTSG_04502.
(R)-2,3-Dihydroxy-3-methylbutanoate <=> 3-Methyl-2-oxobutanoic acid. (R)-2,3-Dihydroxy-3-methylbutanoate <=> 3-Methyl-2-oxobutanoic acid + H2O (R04441, EC 4.2.1.9). Catalysed by dihydroxy-acid dehydratase: PTSG_03650.
3-Methyl-2-oxobutanoic acid <=> L-Valine. L-Valine + 2-Oxoglutarate <=> 3-Methyl-2-oxobutanoic acid + L-Glutamate (R01214, EC 2.6.1.42). Catalysed by branched-chain amino acid aminotransferase: PTSG_11591.
Hydroxypyruvate <=> D-Glycerate. D-Glycerate + NAD+ <=> Hydroxypyruvate + NADH + H+ (R01388, EC 1.1.1.81). Catalysed by glyoxylate/hydroxypyruvate reductase: PTSG_05439.
D-Glycerate <=> 2-Phospho-D-glycerate. D-Glycerate + ATP <=> 2-Phospho-D-glycerate + ADP (R08572, EC 2.7.1.165). Catalysed by glycerate 2-kinase: PTSG_02380.
2-Phosphoglycolate <=> Glycolate. 2-Phosphoglycolate + H2O <=> Glycolate + Orthophosphate (R01334, EC 3.1.3.18). Catalysed by phosphoglycolate phosphatase: PTSG_05957.
Glyoxylate + L-Glutamate <=> 2-Oxoglutarate + Glycine. Glycine + 2-Oxoglutarate <=> Glyoxylate + L-Glutamate (R00372, EC 2.6.1.4, 2.6.1.44). Catalysed by glutamate--glyoxylate aminotransferase: PTSG_06899.
Glyoxylate <=> Glycine. L-Alanine + Glyoxylate <=> Pyruvate + Glycine (R00369, EC 2.6.1.44). Catalysed by glutamate--glyoxylate aminotransferase: PTSG_06899.
Hydroxypyruvate <=> D-Glycerate. D-Glycerate + NADP+ <=> Hydroxypyruvate + NADPH + H+ (R01392, EC 1.1.1.79, 1.1.1.81). Catalysed by glyoxylate/hydroxypyruvate reductase: PTSG_05439.
Malonyl-[acp] methyl ester <=> 3-Ketoglutaryl-[acp] methyl ester. Malonyl-[acp] methyl ester + Malonyl-[acyl-carrier protein] <=> 3-Ketoglutaryl-[acp] methyl ester + CO2 + Acyl-carrier protein (R10115, EC 2.3.1.179). Catalysed by 3-oxoacyl-[acyl-carrier-protein] synthase II: PTSG_05147.
Glutaryl-[acp] methyl ester <=> 3-Ketopimeloyl-[acp] methyl ester. Glutaryl-[acp] methyl ester + Malonyl-[acyl-carrier protein] <=> 3-Ketopimeloyl-[acp] methyl ester + CO2 + Acyl-carrier protein (R10119, EC 2.3.1.179). Catalysed by 3-oxoacyl-[acyl-carrier-protein] synthase II: PTSG_05147.
GTP <=> 2,5-Diamino-6-(5-phospho-D-ribosylamino)pyrimidin-4(3H)-one. GTP + 4 H2O <=> Formate + 2,5-Diamino-6-(5-phospho-D-ribosylamino)pyrimidin-4(3H)-one + 2 Orthophosphate (R00425, EC 3.5.4.25). Catalysed by 3,4-dihydroxy 2-butanone 4-phosphate synthase / GTP cyclohydrolase II: PTSG_00156.
D-Ribulose 5-phosphate <=> L-3,4-Dihydroxybutan-2-one 4-phosphate. D-Ribulose 5-phosphate <=> L-3,4-Dihydroxybutan-2-one 4-phosphate + Formate (R07281, EC 4.1.99.12). Catalysed by 3,4-dihydroxy 2-butanone 4-phosphate synthase / GTP cyclohydrolase II: PTSG_00156.
6,7-Dimethyl-8-(D-ribityl)lumazine <=> Riboflavin. 2 6,7-Dimethyl-8-(D-ribityl)lumazine <=> Riboflavin + 5-Amino-6-(1-D-ribitylamino)uracil (R00066, EC 2.5.1.9). Catalysed by riboflavin synthase: PTSG_08205.
1-Phosphatidyl-D-myo-inositol <=> (GlcNAc)1 (Ino-P)1. UDP-N-acetyl-D-glucosamine + 1-Phosphatidyl-D-myo-inositol <=> UDP + G00143 (R05916, EC 2.4.1.198). Catalysed by phosphatidylinositol N-acetylglucosaminyltransferase subunit A: PTSG_02624; phosphatidylinositol N-acetylglucosaminyltransferase subunit C: PTSG_05131; phosphatidylinositol N-acetylglucosaminyltransferase subunit Q: PTSG_02156.
(GlcN)1 (Ino-P)1 <=> (GlcN)1 (Ino(acyl)-P)1. G00144 + Palmitoyl-CoA <=> G00145 + CoA (R05918, EC 2.3.-.-). Catalysed by glucosaminylphosphatidylinositol acyltransferase: PTSG_04772.
(GlcN)1 (Ino(acyl)-P)1 <=> (GlcN)1 (Ino(acyl)-P)1 (Man)1. Dolichyl phosphate D-mannose + G00145 <=> Dolichyl phosphate + G00146 (R05919, EC 2.4.1.-). Catalysed by GPI mannosyltransferase 1 subunit M: PTSG_02434.
(GlcN)1 (Ino(acyl)-P)1 (Man)1 <=> (GlcN)1 (Ino(acyl)-P)1 (Man)2. G00146 + Dolichyl phosphate D-mannose <=> G13128 + Dolichyl phosphate (R12350, EC 2.4.1.-). Catalysed by GPI mannosyltransferase 2: PTSG_02370.
(GlcN)1 (Ino(acyl)-P)1 (Man)2 (EtN)1 (P)1 <=> (GlcN)1 (Ino(acyl)-P)1 (Man)3 (EtN)1 (P)1. Dolichyl phosphate D-mannose + G00148 <=> Dolichyl phosphate + G00149 (R05922, EC 2.4.1.-). Catalysed by GPI mannosyltransferase 3: PTSG_05186.
(GlcN)1 (Ino(acyl)-P)1 (Man)3 (EtN)1 (P)1 <=> (GlcN)1 (Ino(acyl)-P)1 (Man)3 (EtN)2 (P)2. Phosphatidylethanolamine + G00149 <=> 1,2-Diacyl-sn-glycerol + G13044 (R08107, EC 2.7.-.-). Catalysed by GPI ethanolamine phosphate transferase 3 subunit O: PTSG_05559.
Cob(II)yrinate a,c diamide <=> Adenosyl cobyrinate a,c diamide. 2 ATP + 2 Cob(II)yrinate a,c diamide + [Reduced NADPH---hemoprotein reductase] <=> 2 Triphosphate + 2 Adenosyl cobyrinate a,c diamide + [Oxidized NADPH---hemoprotein reductase] (R12184, EC 2.5.1.17). Catalysed by cob(I)alamin adenosyltransferase: PTSG_11014, PTSG_12477.
(GlcNAc)3 (Man)5 (Asn)1 <=> (GlcNAc)3 (Man)3 (Asn)1. G00013 + 2 H2O <=> G00014 + 2 alpha-D-Mannose (R05984, EC 3.2.1.114). Catalysed by alpha-mannosidase II: PTSG_03147, PTSG_07075, PTSG_11582.
(GlcNAc)3 (Man)3 (Asn)1 <=> (GlcNAc)4 (Man)3 (Asn)1. UDP-N-acetyl-D-glucosamine + G00014 <=> UDP + G00015 (R05985, EC 2.4.1.143). Catalysed by alpha-1,6-mannosyl-glycoprotein beta-1,2-N-acetylglucosaminyltransferase: PTSG_04838, PTSG_08664, PTSG_09901.
(GlcNAc)6 (Man)3 (Asn)1 <=> (GlcNAc)7 (Man)3 (Asn)1. UDP-N-acetyl-D-glucosamine + G00021 <=> UDP + G00022 (R05992, EC 2.4.1.201). Catalysed by alpha-1,3-mannosylglycoprotein beta-1,4-N-acetylglucosaminyltransferase C: PTSG_02232.
(GlcNAc)4 (Man)3 (Asn)1 <=> Core fucose. GDP-L-fucose + G00015 <=> GDP + Core fucose (R05988, EC 2.4.1.68). Catalysed by glycoprotein 6-alpha-L-fucosyltransferase: PTSG_00782.
5-Carboxy-2-pentenoyl-CoA <=> (3S)-3-Hydroxyadipyl-CoA. 5-Carboxy-2-pentenoyl-CoA + H2O <=> (3S)-3-Hydroxyadipyl-CoA (R06942, EC 4.2.1.17). Catalysed by enoyl-CoA hydratase: PTSG_03836; enoyl-CoA hydratase / long-chain 3-hydroxyacyl-CoA dehydrogenase: PTSG_07214.
Coproporphyrinogen III <=> Coproporphyrin III. Coproporphyrinogen III + 3 Oxygen <=> Coproporphyrin III + 3 Hydrogen peroxide (R04178, EC 1.3.3.15). Catalysed by protoporphyrinogen/coproporphyrinogen III oxidase: PTSG_06334.
Pyruvate <=> L-Alanine. L-Alanine + 2-Oxoglutarate <=> Pyruvate + L-Glutamate (R00258, EC 2.6.1.2). Catalysed by alanine transaminase: PTSG_02496; glutamate--glyoxylate aminotransferase: PTSG_06899.
2-Dehydropantoate <=> (R)-Pantoate. (R)-Pantoate + NADP+ <=> 2-Dehydropantoate + NADPH + H+ (R02472, EC 1.1.1.169). Catalysed by 2-dehydropantoate 2-reductase: PTSG_12264.
7,8-Dihydroneopterin 3'-triphosphate <=> 6-Carboxy-5,6,7,8-tetrahydropterin. 7,8-Dihydroneopterin 3'-triphosphate + H2O <=> 6-Carboxy-5,6,7,8-tetrahydropterin + Acetaldehyde + Triphosphate (R09959, EC 4.1.2.50). Catalysed by 6-pyruvoyltetrahydropterin/6-carboxytetrahydropterin synthase: PTSG_10128.
Acetate <=> Acetyl-CoA. ATP + Acetate + CoA <=> AMP + Diphosphate + Acetyl-CoA (R00235, EC 6.2.1.1). Catalysed by acetyl-CoA synthetase: PTSG_01836, PTSG_13092.
2-Amino-3-carboxymuconate semialdehyde <=> 2-Aminomuconate semialdehyde. 2-Amino-3-carboxymuconate semialdehyde <=> 2-Aminomuconate semialdehyde + CO2 (R04323, EC 4.1.1.45). Catalysed by aminocarboxymuconate-semialdehyde decarboxylase: PTSG_11030.
5,10-Methylenetetrahydrofolate <=> 5-Methyltetrahydrofolate. 5-Methyltetrahydrofolate + NAD+ <=> 5,10-Methylenetetrahydrofolate + NADH + H+ (R07168, EC 1.5.1.54). Catalysed by methylenetetrahydrofolate reductase (NADH): PTSG_12993.
2-Oxo-3-hydroxy-4-phosphobutanoate <=> O-Phospho-4-hydroxy-L-threonine. O-Phospho-4-hydroxy-L-threonine + 2-Oxoglutarate <=> 2-Oxo-3-hydroxy-4-phosphobutanoate + L-Glutamate (R05085, EC 2.6.1.52). Catalysed by phosphoserine aminotransferase: PTSG_12103.
Pyridoxine phosphate <=> Pyridoxal phosphate. Pyridoxine phosphate + Oxygen <=> Hydrogen peroxide + Pyridoxal phosphate (R00278, EC 1.4.3.5). Catalysed by pyridoxamine 5'-phosphate oxidase: PTSG_08397.
Thiamine <=> Thiamin diphosphate. ATP + Thiamine <=> AMP + Thiamin diphosphate (R00619, EC 2.7.6.2). Catalysed by thiamine pyrophosphokinase: PTSG_02941.
2-trans,6-trans-Farnesal <=> Farnesoic acid. 2-trans,6-trans-Farnesal + NAD+ + H2O <=> Farnesoic acid + NADH + H+ (R08146, EC 1.2.1.3). Catalysed by aldehyde dehydrogenase (NAD+): PTSG_05426, PTSG_11163.
[Protein]-L-serine + UDP-N-acetyl-D-galactosamine <=> Tn antigen. UDP-N-acetyl-D-galactosamine + [Protein]-L-serine <=> UDP + Tn antigen (R05907, EC 2.4.1.41). Catalysed by polypeptide N-acetylgalactosaminyltransferase: PTSG_02302, PTSG_02538, PTSG_03223, PTSG_04099, PTSG_05120, PTSG_05400, PTSG_05754, PTSG_07775, PTSG_09934, PTSG_10772, PTSG_13120.
Tn antigen <=> Thomsen-Friedenreich antigen. UDP-D-galactose + Tn antigen <=> UDP + Thomsen-Friedenreich antigen (R05908, EC 2.4.1.122). Catalysed by glycoprotein-N-acetylgalactosamine 3-beta-galactosyltransferase: PTSG_02921, PTSG_05763.
Ammonia <=> L-Glutamine. ATP + L-Glutamate + Ammonia <=> ADP + Orthophosphate + L-Glutamine (R00253, EC 6.3.1.2). Catalysed by glutamine synthetase: PTSG_10396.
(2R)-3-Sulfolactate <=> 3-Sulfopyruvate. (2R)-3-Sulfolactate + NAD+ <=> 3-Sulfopyruvate + NADH + H+ (R07136, EC 1.1.1.37). Catalysed by malate dehydrogenase: PTSG_02165; malate dehydrogenase: PTSG_11066.
N-Acetylornithine <=> L-Ornithine. N-Acetylornithine + H2O <=> Acetate + L-Ornithine (R00669, EC 3.5.1.14). Catalysed by aminoacylase: PTSG_01855.
L-Aspartate <=> beta-Alanine. L-Aspartate <=> beta-Alanine + CO2 (R00489, EC 4.1.1.15). Catalysed by glutamate decarboxylase: PTSG_06384.
O-Phospho-L-homoserine <=> L-Threonine. O-Phospho-L-homoserine + H2O <=> L-Threonine + Orthophosphate (R01466, EC 4.2.3.1). Catalysed by threonine synthase: PTSG_12606.
(GalNAc)2 (GlcA)1 (LIdoA)1 (S)3 <=> (GalNAc)2 (GlcA)1 (LIdoA)1 (S)2. G13041 + H2O <=> G13042 + Sulfate (R07821, EC 3.1.6.13). Catalysed by iduronate 2-sulfatase: PTSG_08138, PTSG_08989.
(GalNAc)2 (GlcA)1 (S)2 <=> (GalNAc)2 (GlcA)1 (S)1. G12336 + H2O <=> G13043 + Sulfate (R07823, EC 3.1.6.12). Catalysed by arylsulfatase B: PTSG_00448, PTSG_04073, PTSG_05666, PTSG_08011, PTSG_08687, PTSG_09899.
L-Serine <=> Pyruvate. L-Serine <=> Pyruvate + Ammonia (R00220, EC 4.3.1.19). Catalysed by threonine dehydratase: PTSG_12710.
3-Aminopropanal <=> beta-Alanine. 3-Aminopropanal + NAD+ + H2O <=> beta-Alanine + NADH + H+ (R00904, EC 1.2.1.3). Catalysed by aldehyde dehydrogenase (NAD+): PTSG_05426, PTSG_11163; aldehyde dehydrogenase family 7 member A1: PTSG_07579.
S-(Hercyn-2-yl)-L-cysteine S-oxide <=> Ergothioneine. S-(Hercyn-2-yl)-L-cysteine S-oxide + Reduced acceptor <=> Ergothioneine + Pyruvate + Ammonia + Acceptor (R11023, EC 4.4.1.36). Catalysed by hercynylcysteine S-oxide lyase: PTSG_01513.
N-Acetyl-alpha-D-galactosamine 1-phosphate <=> UDP-N-acetyl-D-galactosamine. UTP + N-Acetyl-alpha-D-galactosamine 1-phosphate <=> Diphosphate + UDP-N-acetyl-D-galactosamine (R10183, EC 2.7.7.83). Catalysed by UDP-N-acetylglucosamine/UDP-N-acetylgalactosamine diphosphorylase: PTSG_03338.
Testosterone <=> Dihydrotestosterone. Dihydrotestosterone + NADP+ <=> Testosterone + NADPH + H+ (R02497, EC 1.3.1.22). Catalysed by 3-oxo-5-alpha-steroid 4-dehydrogenase 3 / polyprenol reductase: PTSG_08028.
S-Adenosyl-L-homocysteine <=> L-Homocysteine. S-Adenosyl-L-homocysteine + H2O <=> Adenosine + L-Homocysteine (R00192, EC 3.13.2.1). Catalysed by adenosylhomocysteinase: PTSG_01184.
1D-myo-Inositol 1,3,4,5-tetrakisphosphate <=> 1D-myo-Inositol 1,3,4-trisphosphate. 1D-myo-Inositol 1,3,4,5-tetrakisphosphate + H2O <=> 1D-myo-Inositol 1,3,4-trisphosphate + Orthophosphate (R03430, EC 3.1.3.56). Catalysed by inositol polyphosphate 5-phosphatase INPP5A: PTSG_05582.
1D-myo-Inositol 3-phosphate <=> myo-Inositol. 1D-myo-Inositol 3-phosphate + H2O <=> myo-Inositol + Orthophosphate (R01187, EC 3.1.3.25). Catalysed by inositol-phosphate phosphatase / L-galactose 1-phosphate phosphatase: PTSG_02105.
N4-Acetylaminobutanal <=> 4-Acetamidobutanoate. N4-Acetylaminobutanal + NAD+ + H2O <=> 4-Acetamidobutanoate + NADH + H+ (R05050, EC 1.2.1.3). Catalysed by aldehyde dehydrogenase (NAD+): PTSG_05426, PTSG_11163; aldehyde dehydrogenase family 7 member A1: PTSG_07579.
D-Galacturonate <=> L-Galactonate. L-Galactonate + NADP+ <=> D-Galacturonate + NADPH + H+ (R07676, EC 1.1.1.-). Catalysed by D-galacturonate reductase: PTSG_07344.
D-Galacturonate <=> L-Galactonate. L-Galactonate + NAD+ <=> D-Galacturonate + NADH + H+ (R10565, EC 1.1.1.-). Catalysed by D-galacturonate reductase: PTSG_07344.
Octanoyl-[acp] <=> [Lipoyl-carrier protein E2]-N6-octanoyl-L-lysine. Octanoyl-[acp] + Lipoyl-carrier protein E2 <=> [Lipoyl-carrier protein E2]-N6-octanoyl-L-lysine + Acyl-carrier protein (R12427, EC 2.3.1.181). Catalysed by lipoyltransferase 1: PTSG_03626.
2,5-Dioxopentanoate <=> 2-Oxoglutarate. 2,5-Dioxopentanoate + NADP+ + H2O <=> 2-Oxoglutarate + NADPH + H+ (R00264, EC 1.2.1.3). Catalysed by aldehyde dehydrogenase (NAD+): PTSG_05426, PTSG_11163.
C22970 <=> C22971. C22970 + H2O <=> C22971 + Hexadecanoic acid (R13398, EC 3.-.-.-). Catalysed by GPI inositol-deacylase: PTSG_04576.
Phenylpyruvate <=> L-Phenylalanine. L-Phenylalanine + 2-Oxoglutarate <=> Phenylpyruvate + L-Glutamate (R00694, EC 2.6.1.1, 2.6.1.5, 2.6.1.9). Catalysed by tyrosine aminotransferase: PTSG_02435; histidinol-phosphate aminotransferase: PTSG_04348; aspartate aminotransferase, cytoplasmic: PTSG_09570; aspartate aminotransferase, mitochondrial: PTSG_07009.
L-Glutamate <=> 4-Aminobutanoate. L-Glutamate <=> 4-Aminobutanoate + CO2 (R00261, EC 4.1.1.15). Catalysed by glutamate decarboxylase: PTSG_06384.
S-Adenosyl-L-methionine <=> 1-Aminocyclopropane-1-carboxylate. S-Adenosyl-L-methionine <=> 1-Aminocyclopropane-1-carboxylate + 5'-Methylthioadenosine (R00179, EC 4.4.1.14). Catalysed by 1-aminocyclopropane-1-carboxylate synthase 1/2/6: PTSG_04007.
1D-myo-Inositol 1,3,4-trisphosphate <=> 1D-myo-Inositol 1,3,4,6-tetrakisphosphate. ATP + 1D-myo-Inositol 1,3,4-trisphosphate <=> ADP + 1D-myo-Inositol 1,3,4,6-tetrakisphosphate (R03429, EC 2.7.1.159). Catalysed by inositol-1,3,4-trisphosphate 5/6-kinase / inositol-tetrakisphosphate 1-kinase: PTSG_01647.
(Gal)2 (GlcA)1 (Xyl)1 (Ser)1 <=> (Gal)2 (GalNAc)1 (GlcA)1 (Xyl)1 (Ser)1. UDP-N-acetyl-D-galactosamine + G00157 <=> UDP + G00158 (R05929, EC 2.4.1.174). Catalysed by chondroitin sulfate N-acetylgalactosaminyltransferase 1/2: PTSG_00810.
CDP-choline <=> Phosphatidylcholine. CDP-choline + 1,2-Diacyl-sn-glycerol <=> CMP + Phosphatidylcholine (R01321, EC 2.7.8.2). Catalysed by choline/ethanolamine phosphotransferase: PTSG_09909.
L-Glutamate 5-semialdehyde <=> L-Glutamate. L-Glutamate 5-semialdehyde + NADP+ + H2O <=> L-Glutamate + NADPH + H+ (R13148, EC 1.2.1.88). Catalysed by 1-pyrroline-5-carboxylate dehydrogenase: PTSG_10155.
UDP-glucuronate <=> UDP-D-xylose. UDP-glucuronate <=> UDP-D-xylose + CO2 (R01384, EC 4.1.1.35). Catalysed by UDP-glucuronate decarboxylase: PTSG_07554.
UDP-glucose <=> UDP-4-dehydro-6-deoxy-D-glucose. UDP-glucose <=> UDP-4-dehydro-6-deoxy-D-glucose + H2O (R00293, EC 4.2.1.76). Catalysed by UDP-glucose 4,6-dehydratase: PTSG_01773.
N-Acetyl-D-glucosamine <=> N-Acetyl-D-glucosamine 6-phosphate. ATP + N-Acetyl-D-glucosamine <=> ADP + N-Acetyl-D-glucosamine 6-phosphate (R01201, EC 2.7.1.59). Catalysed by N-acetylglucosamine kinase: PTSG_11673.
O-Acetyl-L-serine + Hydrogen sulfide <=> L-Cysteine. O-Acetyl-L-serine + Hydrogen sulfide <=> L-Cysteine + Acetate (R00897, EC 2.5.1.47). Catalysed by cysteine synthase: PTSG_00752, PTSG_04093, PTSG_06179, PTSG_12407.
N-Acylsphingosine <=> Glucosylceramide. UDP-glucose + N-Acylsphingosine <=> UDP + Glucosylceramide (R01497, EC 2.4.1.80). Catalysed by ceramide glucosyltransferase: PTSG_10666.
Betaine aldehyde <=> Betaine. Betaine aldehyde + NAD+ + H2O <=> Betaine + NADH + 2 H+ (R02565, EC 1.2.1.8). Catalysed by aldehyde dehydrogenase family 7 member A1: PTSG_07579.
Betaine aldehyde <=> Betaine. Betaine aldehyde + NADP+ + H2O <=> Betaine + NADPH + 2 H+ (R02566, EC 1.2.1.8). Catalysed by aldehyde dehydrogenase family 7 member A1: PTSG_07579.
Hexadecanoic acid <=> Palmitoyl-CoA. ATP + Hexadecanoic acid + CoA <=> AMP + Palmitoyl-CoA + Diphosphate (R01280, EC 6.2.1.3). Catalysed by long-chain-fatty-acid---CoA ligase: PTSG_06958, PTSG_08475, PTSG_12629; long-chain-fatty-acid---CoA ligase: PTSG_05408, PTSG_10811.
Ubiquinone + NADH + H+ => Ubiquinol + NAD+. Ubiquinone + NADH + H+ + 4 H+ <=> Ubiquinol + NAD+ + 4 H+ (R11945, EC 7.1.1.2). Catalysed by NADH dehydrogenase (ubiquinone) Fe-S protein 1: PTSG_03288; NADH dehydrogenase (ubiquinone) Fe-S protein 2: PTSG_10552; NADH dehydrogenase (ubiquinone) Fe-S protein 3: PTSG_12305; NADH dehydrogenase (ubiquinone) Fe-S protein 7: PTSG_01637; NADH dehydrogenase (ubiquinone) Fe-S protein 8: PTSG_06336; NADH dehydrogenase (ubiquinone) flavoprotein 1: PTSG_12376; NADH dehydrogenase (ubiquinone) flavoprotein 2: PTSG_08639.
Ubiquinone + Succinate <=> Ubiquinol + Fumarate (R13223, EC 1.3.5.1). Catalysed by succinate dehydrogenase (ubiquinone) flavoprotein subunit: PTSG_05872; succinate dehydrogenase (ubiquinone) iron-sulfur subunit: PTSG_06881.
D-Ribose 5-phosphate <=> 5-Phospho-alpha-D-ribose 1-diphosphate. ATP + D-Ribose 5-phosphate <=> AMP + 5-Phospho-alpha-D-ribose 1-diphosphate (R01049, EC 2.7.6.1). Catalysed by ribose-phosphate pyrophosphokinase: PTSG_07535.
(Glc)3 (GlcNAc)2 (Man)9 (PP-Dol)1 + Protein asparagine <=> Dolichyl diphosphate + (Glc)3 (GlcNAc)2 (Man)9 (Asn)1. Protein asparagine + G00008 <=> Dolichyl diphosphate + G00009 (R05976, EC 2.4.99.18). Catalysed by dolichyl-diphosphooligosaccharide---protein glycosyltransferase: PTSG_06075, PTSG_08042; dolichyl-diphosphooligosaccharide---protein glycosyltransferase subunit 1 (ribophorin I): PTSG_00084; dolichyl-diphosphooligosaccharide---protein glycosyltransferase subunit 2 (ribophorin II): PTSG_13096; dolichyl-diphosphooligosaccharide---protein glycosyltransferase subunit DAD1/OST2: PTSG_09775; dolichyl-diphosphooligosaccharide---protein glycosyltransferase subunit DDOST/WBP1: PTSG_06945.
ADP + Orthophosphate <=> ATP + H2O. ATP + H2O <=> ADP + Orthophosphate (R00086, EC 3.6.1.15, 3.6.1.5). Catalysed by apyrase: PTSG_00014; nucleoside-triphosphatase: PTSG_10957.
D-Ribose 5-phosphate + D-Glyceraldehyde 3-phosphate + L-Glutamine <=> Pyridoxal phosphate. D-Ribose 5-phosphate + D-Glyceraldehyde 3-phosphate + L-Glutamine <=> Pyridoxal phosphate + L-Glutamate + 3 H2O + Orthophosphate (R10089, EC 4.3.3.6). Catalysed by pyridoxal 5'-phosphate synthase pdxS subunit: PTSG_12919; pyridoxal 5'-phosphate synthase pdxT subunit: PTSG_03177.
Malonyl-[acyl-carrier protein] + Hexadecanoyl-[acp] <=> 3-Oxostearoyl-[acp]. Hexadecanoyl-[acp] + Malonyl-[acyl-carrier protein] <=> 3-Oxostearoyl-[acp] + Acyl-carrier protein + CO2 (R07762, EC 2.3.1.179, 2.3.1.199). Catalysed by 3-oxoacyl-[acyl-carrier-protein] synthase II: PTSG_05147; elongation of very long chain fatty acids protein 6: PTSG_05210.
Hexadecanoic acid <=> Palmitoyl-CoA. Palmitoyl-CoA + H2O <=> CoA + Hexadecanoic acid (R01274, EC 3.1.2.2, 3.1.2.22). Catalysed by palmitoyl-protein thioesterase: PTSG_07476, PTSG_07698, PTSG_12953; acyl-coenzyme A thioesterase 7: PTSG_02905.
Palmitoyl-CoA + Retinol <=> CoA + Retinyl palmitate (R02367, EC 2.3.1.76). Catalysed by diacylglycerol O-acyltransferase 1: PTSG_02810.
Retinol <=> Retinal. Retinol + NAD+ <=> Retinal + NADH + H+ (R02124, EC 1.1.1.1). Catalysed by S-(hydroxymethyl)glutathione dehydrogenase / alcohol dehydrogenase: PTSG_06707.
Links Retinol and Retinyl ester. Acyl-CoA + Retinol <=> CoA + Retinyl ester (R02366, EC 2.3.1.76). Catalysed by diacylglycerol O-acyltransferase 1: PTSG_02810.
11-cis-Retinol <=> 11-cis-Retinyl palmitate. Palmitoyl-CoA + 11-cis-Retinol <=> CoA + 11-cis-Retinyl palmitate (R08381, EC 2.3.1.76). Catalysed by diacylglycerol O-acyltransferase 1: PTSG_02810.
CoA <=> Acyl-carrier protein. CoA + Apo-[acyl-carrier protein] <=> Adenosine 3',5'-bisphosphate + Acyl-carrier protein (R01625, EC 2.7.8.-). Catalysed by 4'-phosphopantetheinyl transferase: PTSG_04971.
Malonyl-CoA <=> Very-long-chain 3-oxoacyl-CoA. Very-long-chain acyl-CoA + Malonyl-CoA <=> Very-long-chain 3-oxoacyl-CoA + CO2 + CoA (R10825, EC 2.3.1.199). Catalysed by elongation of very long chain fatty acids protein 6: PTSG_05210; elongation of very long chain fatty acids protein 4: PTSG_05847, PTSG_08487.
Acetoacetyl-CoA <=> Acetoacetate. Succinyl-CoA + Acetoacetate <=> Succinate + Acetoacetyl-CoA (R00410, EC 2.8.3.5). Catalysed by 3-oxoacid CoA-transferase: PTSG_01063.
Episterol <=> 5,7,24(28)-Ergostatrienol. Episterol + 2 Ferrocytochrome b5 + Oxygen + 2 H+ <=> 5,7,24(28)-Ergostatrienol + 2 Ferricytochrome b5 + 2 H2O (R07505). Catalysed by Delta7-sterol 5-desaturase: PTSG_01052, PTSG_08398, PTSG_11590.
24-Methylenecholesterol <=> 24-epi-Campesterol. 24-Methylenecholesterol + NADPH + H+ <=> 24-epi-Campesterol + NADP+ (R11096, EC 1.3.1.-). Catalysed by Delta24-sterol reductase: PTSG_00994.
Carnosine <=> beta-Alanyl-N(pi)-methyl-L-histidine. S-Adenosyl-L-methionine + Carnosine <=> S-Adenosyl-L-homocysteine + beta-Alanyl-N(pi)-methyl-L-histidine (R02144, EC 2.1.1.22). Catalysed by carnosine N-methyltransferase: PTSG_11583.
beta-Alanine <=> Carnosine. Carnosine + H2O <=> beta-Alanine + L-Histidine (R01166, EC 3.4.13.18). Catalysed by cytosolic nonspecific dipeptidase: PTSG_10206.
Propanoyl-CoA <=> (S)-Methylmalonyl-CoA. (S)-Methylmalonyl-CoA <=> Propanoyl-CoA + CO2 (R00923, EC 4.1.1.-). Catalysed by ethylmalonyl-CoA/methylmalonyl-CoA decarboxylase: PTSG_02237.
Methylmalonate <=> (R)-Methylmalonyl-CoA. Methylmalonate + CoA + ATP <=> (R)-Methylmalonyl-CoA + AMP + Diphosphate (R03383, EC 6.2.1.-). Catalysed by malonyl-CoA/methylmalonyl-CoA synthetase: PTSG_11334.
Propanoyl-CoA <=> 2-Methylacetoacetyl-CoA. Propanoyl-CoA + Acetyl-CoA <=> CoA + 2-Methylacetoacetyl-CoA (R00927, EC 2.3.1.16). Catalysed by acetyl-CoA acyltransferase 2: PTSG_00975; acetyl-CoA acyltransferase: PTSG_10306; acetyl-CoA acyltransferase 1: PTSG_02048.
Propanoyl-CoA <=> Enzyme N6-(S-propyldihydrolipoyl)lysine. Propanoyl-CoA + Enzyme N6-(dihydrolipoyl)lysine <=> CoA + Enzyme N6-(S-propyldihydrolipoyl)lysine (R10998, EC 2.3.1.168). Catalysed by 2-oxoisovalerate dehydrogenase E2 component (dihydrolipoyl transacylase): PTSG_06929.
L-Glutamate <=> L-Glutamine. L-Glutamine + H2O <=> L-Glutamate + Ammonia (R00256, EC 3.5.1.2, 6.3.5.5). Catalysed by glutaminase: PTSG_04014, PTSG_04019; carbamoyl-phosphate synthase / aspartate carbamoyltransferase / dihydroorotase: PTSG_03067.
L-Glutamate <=> (S)-1-Pyrroline-5-carboxylate. (S)-1-Pyrroline-5-carboxylate + NAD+ + 2 H2O <=> L-Glutamate + NADH + H+ (R00707, EC 1.2.1.88). Catalysed by 1-pyrroline-5-carboxylate dehydrogenase: PTSG_10155.
2-Oxoglutarate <=> L-Glutamate. L-Glutamate + NAD+ + H2O <=> 2-Oxoglutarate + Ammonia + NADH + H+ (R00243, EC 1.4.1.2, 1.4.1.3). Catalysed by glutamate dehydrogenase (NAD(P)+): PTSG_06449; glutamate dehydrogenase: PTSG_03508.
Glyoxylate <=> Glycolate. Glycolate + NADP+ <=> Glyoxylate + NADPH + H+ (R00465, EC 1.1.1.79). Catalysed by glyoxylate/hydroxypyruvate reductase: PTSG_05439.
(4R)-4-Hydroxy-2-oxoglutarate <=> L-erythro-4-Hydroxyglutamate. L-erythro-4-Hydroxyglutamate + 2-Oxoglutarate <=> (4R)-4-Hydroxy-2-oxoglutarate + L-Glutamate (R05052, EC 2.6.1.1). Catalysed by aspartate aminotransferase, cytoplasmic: PTSG_09570; aspartate aminotransferase, mitochondrial: PTSG_07009.
L-erythro-4-Hydroxyglutamate <=> L-1-Pyrroline-3-hydroxy-5-carboxylate. L-1-Pyrroline-3-hydroxy-5-carboxylate + NAD+ + 2 H2O <=> L-erythro-4-Hydroxyglutamate + NADH + H+ (R04444, EC 1.2.1.88). Catalysed by 1-pyrroline-5-carboxylate dehydrogenase: PTSG_10155.
L-erythro-4-Hydroxyglutamate <=> L-1-Pyrroline-3-hydroxy-5-carboxylate. L-1-Pyrroline-3-hydroxy-5-carboxylate + NADP+ + 2 H2O <=> L-erythro-4-Hydroxyglutamate + NADPH + H+ (R04445, EC 1.2.1.88). Catalysed by 1-pyrroline-5-carboxylate dehydrogenase: PTSG_10155.
L-erythro-4-Hydroxyglutamate <=> L-4-Hydroxyglutamate semialdehyde. L-erythro-4-Hydroxyglutamate + NADH + H+ <=> L-4-Hydroxyglutamate semialdehyde + NAD+ + H2O (R05051, EC 1.2.1.88). Catalysed by 1-pyrroline-5-carboxylate dehydrogenase: PTSG_10155.
Pyridoxine <=> Pyridoxine phosphate. ATP + Pyridoxine <=> ADP + Pyridoxine phosphate (R01909, EC 2.7.1.35). Catalysed by pyridoxine kinase: PTSG_00222, PTSG_00274.
Glycine <=> L-2-Amino-3-oxobutanoic acid. Acetyl-CoA + Glycine <=> CoA + L-2-Amino-3-oxobutanoic acid (R00371, EC 2.3.1.29). Catalysed by glycine C-acetyltransferase: PTSG_07624.
Acetate <=> Acetyl adenylate. ATP + Acetate <=> Diphosphate + Acetyl adenylate (R00316, EC 6.2.1.1). Catalysed by acetyl-CoA synthetase: PTSG_01836, PTSG_13092.
Acetyl adenylate <=> Acetyl-CoA. Acetyl adenylate + CoA <=> AMP + Acetyl-CoA (R00236, EC 6.2.1.1). Catalysed by acetyl-CoA synthetase: PTSG_01836, PTSG_13092.
Acetaldehyde <=> Acetate. Acetaldehyde + NAD+ + H2O <=> Acetate + NADH + H+ (R00710, EC 1.2.1.3). Catalysed by aldehyde dehydrogenase (NAD+): PTSG_05426, PTSG_11163; aldehyde dehydrogenase family 7 member A1: PTSG_07579.
Pyruvate <=> (R)-Lactate. (R)-Lactate + 2 Ferricytochrome c <=> Pyruvate + 2 Ferrocytochrome c + 2 H+ (R00197, EC 1.1.2.4). Catalysed by D-lactate dehydrogenase (cytochrome): PTSG_03854.
Pyruvate <=> Acetyl-CoA. Pyruvate + CoA + NAD+ <=> Acetyl-CoA + CO2 + NADH + H+ (R00209, EC 1.2.1.104). Catalysed by pyruvate dehydrogenase E1 component subunit alpha: PTSG_04464; pyruvate dehydrogenase E1 component subunit beta: PTSG_02325; dihydrolipoyl dehydrogenase: PTSG_08382; pyruvate dehydrogenase E2 component (dihydrolipoyllysine-residue acetyltransferase): PTSG_05890.
Pyruvate <=> L-Cysteine. L-Cysteine + H2O <=> Hydrogen sulfide + Pyruvate + Ammonia (R00782, EC 4.4.1.1, 4.4.1.13, 4.4.1.28). Catalysed by kynurenine---oxoglutarate transaminase / cysteine-S-conjugate beta-lyase / glutamine---phenylpyruvate transaminase: PTSG_07452; cystathionine gamma-lyase: PTSG_08968; L-cysteine desulfhydrase: PTSG_02780.
L-Cystine <=> Thiocysteine. L-Cystine + H2O <=> Pyruvate + Ammonia + Thiocysteine (R02408, EC 4.4.1.1, 4.4.1.13). Catalysed by kynurenine---oxoglutarate transaminase / cysteine-S-conjugate beta-lyase / glutamine---phenylpyruvate transaminase: PTSG_07452; cystathionine gamma-lyase: PTSG_08968.
L-Cysteate <=> 3-Sulfopyruvate. L-Cysteate + 2-Oxoglutarate <=> 3-Sulfopyruvate + L-Glutamate (R02433, EC 2.6.1.1). Catalysed by aspartate aminotransferase, cytoplasmic: PTSG_09570; aspartate aminotransferase, mitochondrial: PTSG_07009.
Pyruvate <=> Mercaptopyruvate. Mercaptopyruvate + Thioredoxin <=> Hydrogen sulfide + Pyruvate + Thioredoxin disulfide (R03105, EC 2.8.1.2). Catalysed by thiosulfate/3-mercaptopyruvate sulfurtransferase: PTSG_11787.
3-Sulfinylpyruvate <=> 3-Sulfino-L-alanine. 3-Sulfino-L-alanine + 2-Oxoglutarate <=> 3-Sulfinylpyruvate + L-Glutamate (R02619, EC 2.6.1.1). Catalysed by aspartate aminotransferase, cytoplasmic: PTSG_09570; aspartate aminotransferase, mitochondrial: PTSG_07009.
3-Sulfino-L-alanine <=> L-Cysteine. L-Cysteine + Oxygen <=> 3-Sulfino-L-alanine (R00893, EC 1.13.11.20). Catalysed by cysteine dioxygenase: PTSG_11984.
L-Cysteine + [Enzyme]-cysteine <=> [Enzyme]-S-sulfanylcysteine. [Enzyme]-cysteine + L-Cysteine <=> [Enzyme]-S-sulfanylcysteine + L-Alanine (R07460, EC 2.8.1.7). Catalysed by cysteine desulfurase: PTSG_04314.
3-Sulfino-L-alanine <=> Hypotaurine. 3-Sulfino-L-alanine <=> Hypotaurine + CO2 (R02466, EC 4.1.1.15). Catalysed by glutamate decarboxylase: PTSG_06384.
Taurine <=> L-Cysteate. L-Cysteate <=> Taurine + CO2 (R01682, EC 4.1.1.15). Catalysed by glutamate decarboxylase: PTSG_06384.

Name of this pathway: Metabolic pathways - Salpingoeca rosetta
KEGG pathway sre01100
